2015_11_23_fitted_model (marichards/methanococcus): Protein Acetylation and Deacetylation in Bacteria
Organism: an organism or community that the file does not name
3 reactions and 1 gene.

- CoA + Propionyladenylate -> AMP + Propionyl-CoA in the cytosol. Propinol adenylate:CoA ligase (AMP-forming) (EC 6.2.1.1, 6.2.1.17), encoded by mmp0148.
- CoA + ATP + Propionate <-> Phosphate + ADP + Propionyl-CoA in the cytosol. Propanoate:CoA ligase (ADP-forming) (EC 6.2.1.13), encoded by mmp0148.
- PPi + Propionyladenylate -> H+ + ATP + Propionate in the cytosol. Propanoate:CoA ligase (AMP-forming) (EC 6.2.1.1, 6.2.1.17), encoded by mmp0148.